Shigellosis - Shigella flexneri 8401 (serotype 5b)
KEGG pathway sfv05131
Organism: Shigella flexneri 8401 (serotype 5b) (Prokaryotes > Bacteria > Enterobacteria > Shigella)
Derived from the reference map by orthology, which does not show that the pathway is active here.
Class: Human Diseases > Infectious disease: bacterial

Shigellosis, or bacillary dysentery, is an intestinal infection caused by Shigella, a genus of enterobacteria. Shigella are potential food-borne pathogens that are capable of colonizing the intestinal epithelium by exploiting epithelial-cell functions and circumventing the host innate immune response. During basolateral entry into the host-cell cytoplasm, Shigella deliver a subset of effectors into the host cells through the type III secretion system. The effectors induce membrane ruffling through the stimulation of the Rac1-WAVE-Arp2/3 pathway, enabling bacterial entry into the epithelial cells. During multiplication within the cells, Shigella secrete another subset of effectors. VirG induces actin polymerization at one pole of the bacteria, allowing the bacteria to spread intracellularly and to infect adjacent cells. OspF, OspG and IpaH(9.8) downregulate the production of proinflammatory cytokines such as IL-8, helping bacteria circumvent the innate immune response.

Genes:
SFV_0944: putative fimbrial-like protein [K07345]
SFV_0951: putative fimbrial-like protein [K07345]
SFV_2193: putative fimbrial-like protein [K07345]
lpfA (SFV_3774): putative major fimbrial subunit [K07345]
fimA (SFV_4213): major type 1 subunit fimbrin (pilin) [K07345]
fliC (SFV_1967): flagellin [K02406]
ipaH_7 (SFV_2737): invasion plasmid antigen [K23831; EC 2.3.2.27]
